One subsystem of Model Exported from COBRA Toolbox (hongzhonglu/yeast_GEM_multi_omics_analysis), a genome-scale metabolic model of Saccharomyces cerevisiae S288C: 10 reactions and 7 genes.

reaction | equation | compartment | EC | gene rule | PMID
ATP phosphoribosyltransferase | ATP + PRPP -> 5-phosphoribosyl-ATP + diphosphate | cytoplasm | - | HIS1 [YER055C] | -
phosphoribosyl-ATP pyrophosphatase | 5-phosphoribosyl-ATP + H2O -> 1-(5-phosphoribosyl)-5'-AMP + diphosphate + H+ | cytoplasm | - | HIS4 [YCL030C] | -
phosphoribosyl-AMP cyclohydrolase | 1-(5-phosphoribosyl)-5'-AMP + H2O -> 1-(5-phospho-D-ribosyl)-5-[(5-phospho-D-ribosylamino)methylideneamino]imidazole-4-carboxamide | cytoplasm | - | HIS4 [YCL030C] | -
1-(5-phosphoribosyl)-5-[(5-phosphoribosylamino)methylideneamino)imidazole-4-carboxamide isomerase | 1-(5-phospho-D-ribosyl)-5-[(5-phospho-D-ribosylamino)methylideneamino]imidazole-4-carboxamide -> 5-[(5-phospho-1-deoxy-D-ribulos-1-ylamino)methylideneamino]-1-(5-phospho-D-ribosyl)imidazole-4-carboxamide | cytoplasm | - | HIS6 [YIL020C] | -
Imidazole-glycerol-3-phosphate synthase | 5-[(5-phospho-1-deoxy-D-ribulos-1-ylamino)methylideneamino]-1-(5-phospho-D-ribosyl)imidazole-4-carboxamide + L-glutamine -> AICAR + D-erythro-1-(imidazol-4-yl)glycerol 3-phosphate + H+ + L-glutamate | cytoplasm | - | HIS7 [YBR248C] | -
imidazoleglycerol-phosphate dehydratase | D-erythro-1-(imidazol-4-yl)glycerol 3-phosphate -> 3-(imidazol-4-yl)-2-oxopropyl dihydrogen phosphate + H2O | cytoplasm | - | HIS3 [YOR202W] | -
histidinol-phosphate transaminase | 3-(imidazol-4-yl)-2-oxopropyl dihydrogen phosphate + L-glutamate -> 2-oxoglutarate + L-histidinol phosphate | cytoplasm | - | HIS5 [YIL116W] | -
histidinol-phosphatase | H2O + L-histidinol phosphate -> L-histidinol + phosphate | cytoplasm | - | HIS2 [YFR025C] | -
histidinol dehydrogenase | H2O + L-histidinol + 2 NAD -> 3 H+ + L-histidine + 2 NADH | cytoplasm | - | HIS4 [YCL030C] | -
raffinose invertase | H2O + raffinose -> D-fructose + melibiose | cytoplasm | - | - | -

Genes: HIS6, HIS1, HIS4, HIS2, HIS5, HIS7, HIS3

Subsystem: Histidine metabolism